Arginine and proline metabolism in Desulfosudis oleivorans Hxd3
Subsystem of KBase model GCF_000018405.1, a genome-scale metabolic model of Desulfosudis oleivorans Hxd3. It holds 17 reactions and 15 genes.
The model file names no subsystems; reactions are grouped by the subsystem or pathway that their identifiers have in BiGG, VMH, KEGG or MetaCyc, so a group may be only a fragment of its pathway.

reaction | equation | compartment | EC | gene rule | PMID
N2-Acetyl-L-ornithine:2-oxoglutarate aminotransferase | 2-Oxoglutarate + N-Acetylornithine <-> L-Glutamate + 2-Acetamido-5-oxopentanoate | cytosol | 2.6.1.11 | DOLE_RS12795 and DOLE_RS05495 | -
ATP:L-glutamate 5-phosphotransferase | ATP + L-Glutamate <-> ADP + L-Glutamyl 5-phosphate | cytosol | 2.7.2.11 | DOLE_RS00445 | -
L-glutamate-5-semialdehyde:NADP+ 5-oxidoreductase (phosphorylating) | NADPH + H+ + L-Glutamyl 5-phosphate -> NADP + Phosphate + L-Glutamate5-semialdehyde | cytosol | 1.2.1.41 | DOLE_RS00450 | -
L-glutamate 5-semialdehyde dehydratase (spontaneous) | L-Glutamate5-semialdehyde -> H2O + H+ + 1-Pyrroline-5-carboxylate | cytosol | - | - | -
L-Proline:NADP+ 5-oxidoreductase | NADP + L-Proline <-> NADPH + 2 H+ + 1-Pyrroline-5-carboxylate | cytosol | 1.5.1.2 | DOLE_RS00640 | -
L-Proline:NAD+ 5-oxidoreductase | NAD + L-Proline <-> NADH + 2 H+ + 1-Pyrroline-5-carboxylate | cytosol | 1.5.1.2 | DOLE_RS00640 | -
Acetyl-CoA:L-glutamate N-acetyltransferase | Acetyl-CoA + L-Glutamate -> CoA + H+ + N-Acetyl-L-glutamate | cytosol | 2.3.1.1 | DOLE_RS00295 | -
N2-Acetyl-L-ornithine:L-glutamate N-acetyltransferase | L-Glutamate + N-Acetylornithine <-> Ornithine + N-Acetyl-L-glutamate | cytosol | 2.3.1.35 | DOLE_RS00295 | -
N2-Acetyl-L-ornithine amidohydrolase | H2O + N-Acetylornithine <-> Acetate + Ornithine | cytosol | 3.5.1.14, 3.5.1.16 | DOLE_RS14730 | -
Carbamoyl-phosphate:L-ornithine carbamoyltransferase | Ornithine + Carbamoylphosphate -> Phosphate + H+ + Citrulline | cytosol | 2.1.3.3 | DOLE_RS12790 | -
L-ornithine carboxy-lyase (putrescine-forming) | Ornithine + H+ -> CO2 + Putrescine | cytosol | 4.1.1.17 | - | -
ATP:N-acetyl-L-glutamate 5-phosphotransferase | ATP + N-Acetyl-L-glutamate <-> ADP + n-acetylglutamyl-phosphate | cytosol | 2.7.2.8 | DOLE_RS12800 | -
N-acetyl-L-glutamate-5-semialdehyde:NADP+ 5-oxidoreductase (phosphrylating) | NADPH + H+ + n-acetylglutamyl-phosphate -> NADP + Phosphate + 2-Acetamido-5-oxopentanoate | cytosol | 1.2.1.38 | DOLE_RS10445 | -
4-Guanidinobutanamide amidohydrolase | H2O + 4-Guanidinobutanamide -> NH3 + 4-Guanidinobutanoate | cytosol | 3.5.1.4 | DOLE_RS09780 and DOLE_RS02345 | -
4-Aminobutyraldehyde:NAD+ oxidoreductase | H2O + NADP + 4-Aminobutanal -> NADPH + 2 H+ + GABA | cytosol | 1.2.1.3 | DOLE_RS05050 | -
4-aminobutanal:NAD+ 1-oxidoreductase | H2O + NAD + 4-Aminobutanal -> NADH + 2 H+ + GABA | cytosol | 1.2.1.-, 1.2.1.19, 1.2.1.3 | DOLE_RS05050 | -
5-Aminopentanoate:lipoate oxidoreductase (cyclizing) | 5-Aminopentanoate + Lipoate <-> D-Proline + Dihydrolipoate | cytosol | 1.21.4.1, 1.4.1.12 | DOLE_RS17190 and DOLE_RS17185 | -